Hyphomicrobium-nitrativorans (paromita98/RECONSTRUCTION-OF-GENOME-SCALE-METABOLIC-MODEL): 4-chlorocatechol degradation
Organism: Hyphomicrobium nitrativorans
3 reactions and 3 genes.

reaction | equation | compartment | EC | gene rule | PMID
3-oxoadipate:NAD+ oxidoreductase | H+ + NADH + Maleylacetate => NAD + 3-Oxoadipate | cytosol | 1.3.1.32 | NC_022997_1_1481145_1479736 or NC_022997_1_2173845_2172439 or NC_022997_1_2652127_2653641 | -
3-oxoadipate:NADP+ oxidoreductase | H+ + NADPH + Maleylacetate => NADP + 3-Oxoadipate | cytosol | 1.3.1.32 | NC_022997_1_1481145_1479736 or NC_022997_1_2173845_2172439 or NC_022997_1_2652127_2653641 | -
maleylacetate reductase | H+ + NADH + 5-Methylmaleylacetate => NAD + 2-Methyl-3-oxoadipate | cytosol | 1.3.1.32 | NC_022997_1_1481145_1479736 or NC_022997_1_2173845_2172439 or NC_022997_1_2652127_2653641 | -